Sulfur metabolism in Yarrowia lipolytica CLIB122
Subsystem of blankName (SysBioChalmers/Yarrowia_Multifactor), a genome-scale metabolic model of Yarrowia lipolytica CLIB122. It holds 8 reactions and 10 genes.

1. sulfate adenylyltransferase (1025)
   H+_p+1 + ATP + sulphate => diphosphate + 5'-adenylyl sulfate  (cytoplasm)
   Genes: YALI0B08184g

2. adenylyl-sulfate kinase (154)
   ATP + 5'-adenylyl sulfate => H+_p+1 + ADP + 3'-phospho-5'-adenylyl sulfate  (cytoplasm)
   Genes: YALI0E00418g

3. sulfate adenylyltransferase (ADP) (1026)
   H+_p+1 + ADP + sulphate => 5'-adenylyl sulfate + phosphate  (cytoplasm)
   Genes: YALI0F30349g

4. sulfite reductase (NADPH2) (1027)
   5 H+_p+1 + 3 NADPH + sulphite => 3 H2O + 3 NADP(+) + hydrogen sulfide  (cytoplasm)
   Genes: YALI0D11176g and YALI0E16368g

5. phosphoadenylyl-sulfate reductase (thioredoxin) (883)
   3'-phospho-5'-adenylyl sulfate + TRX1 => 2 H+_p+1 + TRX1-disulphide + adenosine 3',5'-bismonophosphate + sulphite  (cytoplasm)
   Genes: YALI0F01496g and YALI0B08140g

6. 3',5'-bisphosphate nucleotidase (32)
   H2O + adenosine 3',5'-bismonophosphate => phosphate + AMP  (cytoplasm)
   Genes: YALI0F27665g

7. 3'-Phospho-5'-adenylyl sulfate 3'-phosphohydrolase (R00508_EXP_1)
   3'-phospho-5'-adenylyl sulfate + H2O => 5'-adenylyl sulfate + phosphate  (cytoplasm)
   Genes: YALI0C11363g

8. 3'-Phospho-5'-adenylyl sulfate 3'-phosphohydrolase (R00508_EXP_2)
   3'-phospho-5'-adenylyl sulfate + H2O => 5'-adenylyl sulfate + phosphate  (cytoplasm)
   Genes: YALI0C20669g